Pyruvate metabolism in Escherichia coli str. K-12 substr. MG1655
Subsystem of iML1515 with pDNA synthesis and sink reactions. (Gotsmy/FBA-Hyb), a genome-scale metabolic model of Escherichia coli str. K-12 substr. MG1655. It holds 10 reactions and 37 genes.
The model file names no subsystems; reactions are grouped by the subsystem or pathway that their identifiers have in BiGG, VMH, KEGG or MetaCyc, so a group may be only a fragment of its pathway.

1. Acetyl-CoA synthetase (ACS), EC 6.2.1.1
   Acetate + ATP + CoA => Acetyl-CoA + AMP + Diphosphate  (cytosol)
   Genes: acs [b4069]

2. Acetaldehyde dehydrogenase (acetylating) (ACALD), EC 1.2.1.10
   Acetaldehyde + CoA + NAD+ <=> Acetyl-CoA + H+ + NADH  (cytosol)
   Genes: mhpF [b0351] or adhE [b1241]

3. Phosphotransacetylase (PTAr), EC 2.3.1.8
   Acetyl-CoA + Phosphate <=> Acetyl phosphate + CoA  (cytosol)
   Genes: pta [b2297] or eutD [b2458]

4. Acetate kinase (ACKr), EC 2.7.2.15, 2.7.2.1
   Acetate + ATP <=> Acetyl phosphate + ADP  (cytosol)
   Genes: ackA [b2296] or purT [b1849] or tdcD [b3115]

5. Pyruvate synthase (POR5)
   CoA + 2 Flavodoxin semi oxidized + Pyruvate <=> Acetyl-CoA + CO2 + 2 Flavodoxin reduced + H+  (cytosol)
   Genes: (ydbK [b1378] and fldA [b0684]) or (ydbK [b1378] and fldB [b2895])

6. Alcohol dehydrogenase (ethanol) (ALCD2x), EC 1.1.1.71, 1.1.1.1
   Ethanol + NAD+ <=> Acetaldehyde + H+ + NADH  (cytosol)
   Genes: adhE [b1241] or adhP [b1478]

7. Oxaloacetate decarboxylase (OAADC), EC 4.1.1.3, 1.1.1.38, 1.1.1.40
   H+ + Oxaloacetate => CO2 + Pyruvate  (cytosol)
   Genes: eda [b1850]

8. Pyruvate formate lyase (PFL), EC 2.3.1.54
   CoA + Pyruvate => Acetyl-CoA + Formate  (cytosol)
   Genes: (pflA [b0902] and pflB [b0903]) or (pflA [b0902] and tdcE [b3114]) or (pflD [b3951] and pflC [b3952]) or (pflA [b0902] and pflB [b0903] and grcA [b2579])

9. Formate-hydrogen lyase (FHL)
   Formate + H+ => CO2 + Hydrogen  (cytosol)
   Genes: (fdhF [b4079] and hyfI [b2489] and hyfG [b2487] and hyfE [b2485] and hyfB [b2482] and hyfC [b2483] and hyfF [b2486] and hyfJ [b2490] and hyfH [b2488] and hyfD [b2484] and hyfA [b2481]) or (fdhF [b4079] and hycD [b2722] and hycC [b2723] and hycB [b2724] and hycF [b2720] and hycE [b2721] and hycG [b2719]) Closed in the default model.

10. D-lactate dehydrogenase (LDH_D), EC 1.1.1.28
   D-Lactate + NAD+ <=> H+ + NADH + Pyruvate  (cytosol)
   Genes: ldhA [b1380]